One subsystem of Vitis_vinifera_SEED_model (dengxiao01/model_contorl), a genome-scale metabolic model of Vitis vinifera: 16 reactions and 22 genes.
The model file names no subsystems; reactions are grouped by the subsystem or pathway that their identifiers have in BiGG, VMH, KEGG or MetaCyc, so a group may be only a fragment of its pathway.

- NAD + L-Malate <=> NADH + Oxaloacetate + H+ in the cytosol_0. (S)-malate:NAD+ oxidoreductase (EC 1.1.1.299, 1.1.1.37), encoded by GSVIVT01018190001 or GSVIVT01036965001 or GSVIVT01007997001 or GSVIVT01021185001 or GSVIVT01006474001 or GSVIVT01028332001 or GSVIVT01028330001 or GSVIVT01014231001.
- ATP + CoA + Citrate <=> ADP + Phosphate + Acetyl-CoA + Oxaloacetate in the cytosol_0. acetyl CoA oxaloacetate C acetyltransferase pro S carboxymethyl forming ADP phosphorylating (EC 2.3.3.8), encoded by (GSVIVT01031310001 or GSVIVT01013785001) or GSVIVT01034990001.
- NAD + L-Malate <=> NADH + Oxaloacetate + H+ in the stroma_0. (S)-malate:NAD+ oxidoreductase (EC 1.1.1.299, 1.1.1.37), encoded by GSVIVT01018190001 or GSVIVT01036965001 or GSVIVT01007997001 or GSVIVT01021185001 or GSVIVT01006474001 or GSVIVT01028332001 or GSVIVT01028330001 or GSVIVT01014231001.
- NAD + L-Malate <=> NADH + Oxaloacetate + H+ in the mitochondria_0. (S)-malate:NAD+ oxidoreductase (EC 1.1.1.299, 1.1.1.37), encoded by GSVIVT01018190001 or GSVIVT01036965001 or GSVIVT01007997001 or GSVIVT01021185001 or GSVIVT01006474001 or GSVIVT01028332001 or GSVIVT01028330001 or GSVIVT01014231001.
- H2O + Acetyl-CoA + Oxaloacetate => CoA + H+ + Citrate in the mitochondria_0. citrate condensing enzyme m0 (EC 2.3.3.1, 2.3.3.16, 2.3.3.3), encoded by GSVIVT01001358001 or GSVIVT01000817001.
- Citrate <=> H2O + cis-Aconitate in the mitochondria_0. citrate hydro lyase cis aconitate forming m0 (EC 4.2.1.3, 4.2.1.4), encoded by GSVIVT01037657001 or GSVIVT01030588001 or GSVIVT01005190001.
- D-threo-Isocitric acid <=> H2O + cis-Aconitate in the mitochondria_0. isocitrate hydro lyase cis aconitate forming m0 (EC 4.2.1.3), encoded by GSVIVT01037657001 or GSVIVT01030588001 or GSVIVT01005190001.
- NAD + L-Malate <=> NADH + Oxaloacetate + H+ in the peroxisome_0. (S)-malate:NAD+ oxidoreductase (EC 1.1.1.299, 1.1.1.37), encoded by GSVIVT01018190001 or GSVIVT01036965001 or GSVIVT01007997001 or GSVIVT01021185001 or GSVIVT01006474001 or GSVIVT01028332001 or GSVIVT01028330001 or GSVIVT01014231001.
- H2O + Acetyl-CoA + Oxaloacetate => CoA + H+ + Citrate in the peroxisome_0. citrate condensing enzyme x0 (EC 2.3.3.1, 2.3.3.16, 2.3.3.3), encoded by GSVIVT01001358001 or GSVIVT01000817001.
- ATP + CoA + Succinate <=> ADP + Phosphate + Succinyl-CoA in the mitochondria_0. Succinate:CoA ligase (ADP-forming) (EC 6.2.1.5), encoded by (GSVIVT01029337001 or GSVIVT01026227001) or GSVIVT01028373001.
- L-Malate <=> H2O + Fumarate in the mitochondria_0. S malate hydro lyase fumarate forming m0 (EC 4.2.1.2), encoded by GSVIVT01028056001 or GSVIVT01031185001.
- Citrate <=> H2O + cis-Aconitate in the cytosol_0. citrate hydro lyase cis aconitate forming (EC 4.2.1.3, 4.2.1.4), encoded by GSVIVT01037657001 or GSVIVT01030588001 or GSVIVT01005190001.
- D-threo-Isocitric acid <=> H2O + cis-Aconitate in the cytosol_0. isocitrate hydro lyase cis aconitate forming (EC 4.2.1.3), encoded by GSVIVT01037657001 or GSVIVT01030588001 or GSVIVT01005190001.
- Citrate <=> H2O + cis-Aconitate in the stroma_0. citrate hydro lyase cis aconitate forming d0 (EC 4.2.1.3, 4.2.1.4), encoded by GSVIVT01037657001 or GSVIVT01030588001 or GSVIVT01005190001.
- D-threo-Isocitric acid <=> H2O + cis-Aconitate in the stroma_0. isocitrate hydro lyase cis aconitate forming d0 (EC 4.2.1.3), encoded by GSVIVT01037657001 or GSVIVT01030588001 or GSVIVT01005190001.
- NAD + D-threo-Isocitric acid => NADH + CO2 + 2-Oxoglutarate in the mitochondria_0. Isocitrate NAD plus oxidoreductase decarboxylating m0 (EC 1.1.1.286, 1.1.1.41), encoded by GSVIVT01025704001.

Subsystem: Citrate cycle (TCA cycle)